Lactobacillus plantarum strain GB-LP1 (Tjmoutinho/Lactobacillus): Tryptophan metabolism
Organism: Lactiplantibacillus plantarum
3 reactions and 2 genes.
The model file names no subsystems; reactions are grouped by the subsystem or pathway that their identifiers have in BiGG, VMH, KEGG or MetaCyc, so a group may be only a fragment of its pathway.

reaction | equation | compartment | EC | gene rule | PMID
rxn03366 | H2O + NADP + 5-(2'-Formylethyl)-4,6-dihydroxypicolinate ⇌ NADPH + 2 H+ + 5-(2'-Carboxyethyl)-4,6-dihydroxypicolinate | cytosol | 1.2.1.- | 1590_._551_._peg_._2113 | -
rxn03365 | H2O + NAD + 5-(2'-Formylethyl)-4,6-dihydroxypicolinate ⇌ NADH + 2 H+ + 5-(2'-Carboxyethyl)-4,6-dihydroxypicolinate | cytosol | 1.2.1.- | 1590_._551_._peg_._2113 | -
Indole-3-acetamide amidohydrolase | H2O + Indole-3-acetamide → NH3 + Indoleacetate | cytosol | 3.5.1.4 | 1590_._551_._peg_._356 | -